Galactose metabolism in an organism or community that the file does not name
Subsystem of P3_G9 (Mvgnu/glyclact), a genome-scale metabolic model of an organism or community that the file does not name. It holds 4 reactions and 3 genes.
The model file names no subsystems; reactions are grouped by the subsystem or pathway that their identifiers have in BiGG, VMH, KEGG or MetaCyc, so a group may be only a fragment of its pathway.

1. CT6PT
   CTP + D-Tagatose 6-phosphate → CDP + H+ + D-Tagatose 1,6-biphosphate  (cytosol)
   Genes: FAFGDGMC_02871

2. Galactose 1 phosphate uridylyltransferase, EC 2.7.7.10, 2.7.7.64
   Alpha-D-Galactose 1-phosphate + H+ + UTP ⇌ Diphosphate + UDPgalactose  (cytosol)
   Genes: FAFGDGMC_05918

3. Raffinose galactohydrolase, EC 3.2.1.22
   H2O + Raffinose → D-Galactose + Sucrose  (cytosol)
   Genes: FAFGDGMC_00648

4. UT6PT
   D-Tagatose 6-phosphate + UTP → H+ + D-Tagatose 1,6-biphosphate + UDP  (cytosol)
   Genes: FAFGDGMC_02871